One subsystem of AGORA2 Escherichia coli 9 1649, a genome-scale metabolic model of Escherichia coli 9 1649, version 2.01: 1143 reactions (part 2 of 6).

reaction | equation | compartment | EC | gene rule | PMID
2-oxoglutarate reversible transport via symport, periplasmatic | 2-Oxoglutarate [periplasm] + H+ [periplasm] <=> 2-Oxoglutarate [cytosol] + H+ [cytosol] | several | - | - | -
L-alanyl-L-aspartate diffusion extracellular to periplasm | L-alanyl-L-aspartate [extracellular space] <=> L-alanyl-L-aspartate [periplasm] | several | - | - | -
L-alanyl-L-aspartate transport via ABC system, periplasmatic | L-alanyl-L-aspartate [periplasm] + ATP [cytosol] + H2O [cytosol] => ADP [cytosol] + L-alanyl-L-aspartate [cytosol] + H+ [cytosol] + phosphate [cytosol] | several | - | - | -
L-alanyl-L-glutamine diffusion extracellular to periplasm | L-alanyl-L-glutamine [extracellular space] <=> L-alanyl-L-glutamine [periplasm] | several | - | - | -
L-alanyl-L-glutamine transport via ABC system, periplasmatic | L-alanyl-L-glutamine [periplasm] + ATP [cytosol] + H2O [cytosol] => ADP [cytosol] + L-alanyl-L-glutamine [cytosol] + H+ [cytosol] + phosphate [cytosol] | several | - | - | -
L-alanyl-L-glutamate diffusion extracellular to periplasm | L-alanyl-L-glutamate [extracellular space] <=> L-alanyl-L-glutamate [periplasm] | several | - | - | -
L-alanyl-L-glutamate transport via ABC system, periplasmatic | L-alanyl-L-glutamate [periplasm] + ATP [cytosol] + H2O [cytosol] => ADP [cytosol] + L-alanyl-L-glutamate [cytosol] + H+ [cytosol] + phosphate [cytosol] | several | - | - | -
L-alanylglycine diffusion extracellular to periplasm | L-alanylglycine [extracellular space] <=> L-alanylglycine [periplasm] | several | - | - | -
L-alanylglycine transport via ABC system, periplasmatic | L-alanylglycine [periplasm] + ATP [cytosol] + H2O [cytosol] => ADP [cytosol] + L-alanylglycine [cytosol] + H+ [cytosol] + phosphate [cytosol] | several | - | - | -
L-alanyl-L-histidine diffusion extracellular to periplasm | L-alanyl-L-histidine [extracellular space] <=> L-alanyl-L-histidine [periplasm] | several | - | - | -
L-alanyl-L-histidine transport via ABC system, periplasmatic | L-alanyl-L-histidine [periplasm] + ATP [cytosol] + H2O [cytosol] => ADP [cytosol] + L-alanyl-L-histidine [cytosol] + H+ [cytosol] + phosphate [cytosol] | several | - | - | -
L-alanyl-L-leucine diffusion extracellular to periplasm | L-alanyl-L-leucine [extracellular space] <=> L-alanyl-L-leucine [periplasm] | several | - | - | -
L-alanyl-L-leucine transport via ABC system, periplasmatic | L-alanyl-L-leucine [periplasm] + ATP [cytosol] + H2O [cytosol] => ADP [cytosol] + L-alanyl-L-leucine [cytosol] + H+ [cytosol] + phosphate [cytosol] | several | - | - | -
L-alanyl-L-threonine diffusion extracellular to periplasm | L-alanyl-L-threonine [extracellular space] <=> L-alanyl-L-threonine [periplasm] | several | - | - | -
L-alanyl-L-threonine transport via ABC system, periplasmatic | L-alanyl-L-threonine [periplasm] + ATP [cytosol] + H2O [cytosol] => ADP [cytosol] + L-alanyl-L-threonine [cytosol] + H+ [cytosol] + phosphate [cytosol] | several | - | - | -
D-alanine diffusion extracellular to periplasm | D-alanine [extracellular space] <=> D-alanine [periplasm] | several | - | - | -
D-Alanine Transport via Proton Symport, periplasmatic | D-alanine [periplasm] + H+ [periplasm] <=> D-alanine [cytosol] + H+ [cytosol] | several | - | - | -
L-alanine diffusion extracellular to periplasm | L-alanine [extracellular space] <=> L-alanine [periplasm] | several | - | - | -
Transport of Alanine via Pat4, periplasmatic | L-alanine [periplasm] <=> L-alanine [cytosol] | several | - | - | -
L-alanine transport in via proton symport, periplasmatic | L-alanine [periplasm] + H+ [periplasm] => L-alanine [cytosol] + H+ [cytosol] | several | - | - | -
Allantoin diffusion extracellular to periplasm | Allantoin [extracellular space] <=> Allantoin [periplasm] | several | - | - | -
Allatoin transport in via proton symport, periplasmatic | Allantoin [periplasm] + H+ [periplasm] <=> Allantoin [cytosol] + H+ [cytosol] | several | - | - | -
4-Hydroxyalprazolam Glucuronide diffusion extracellular to periplasm | 4-Hydroxyalprazolam Glucuronide [extracellular space] <=> 4-Hydroxyalprazolam Glucuronide [periplasm] | several | - | - | -
Glucuronate transport in via proton symport 4-Hydroxyalprazolam Glucuronide, periplasmatic | 4-Hydroxyalprazolam Glucuronide [periplasm] + H+ [periplasm] => 4-Hydroxyalprazolam Glucuronide [cytosol] + H+ [cytosol] | several | - | - | -
beta-glucuronidase reaction product export 4-Hydroxyalprazolam, periplasmatic | 4-Hydroxyalprazolam [cytosol] => 4-Hydroxyalprazolam [periplasm] | several | - | - | -
4-Hydroxyalprazolam diffusion extracellular to periplasm | 4-Hydroxyalprazolam [extracellular space] <=> 4-Hydroxyalprazolam [periplasm] | several | - | - | -
Alpha-Hydroxyalprazolam Glucuronide diffusion extracellular to periplasm | Alpha-Hydroxyalprazolam Glucuronide [extracellular space] <=> Alpha-Hydroxyalprazolam Glucuronide [periplasm] | several | - | - | -
Glucuronate transport in via proton symport Alpha-Hydroxyalprazolam Glucuronide, periplasmatic | Alpha-Hydroxyalprazolam Glucuronide [periplasm] + H+ [periplasm] => Alpha-Hydroxyalprazolam Glucuronide [cytosol] + H+ [cytosol] | several | - | - | -
beta-glucuronidase reaction product export Alpha-Hydroxyalprazolam, periplasmatic | Alpha-Hydroxyalprazolam [cytosol] => Alpha-Hydroxyalprazolam [periplasm] | several | - | - | -
Alpha-Hydroxyalprazolam diffusion extracellular to periplasm | Alpha-Hydroxyalprazolam [extracellular space] <=> Alpha-Hydroxyalprazolam [periplasm] | several | - | - | -
Desmethylalfentanil Glucuronide (AM14 Glucuronide) diffusion extracellular to periplasm | Desmethylalfentanil Glucuronide (AM14 Glucuronide) [extracellular space] <=> Desmethylalfentanil Glucuronide (AM14 Glucuronide) [periplasm] | several | - | - | -
Glucuronate transport in via proton symport Desmethylalfentanil Glucuronide (AM14 Glucuronide), periplasmatic | Desmethylalfentanil Glucuronide (AM14 Glucuronide) [periplasm] + H+ [periplasm] => Desmethylalfentanil Glucuronide (AM14 Glucuronide) [cytosol] + H+ [cytosol] | several | - | - | -
beta-glucuronidase reaction product export Desmethylalfentanil (AM14), periplasmatic | Desmethylalfentanil (AM14) [cytosol] => Desmethylalfentanil (AM14) [periplasm] | several | - | - | -
Desmethylalfentanil (AM14) diffusion extracellular to periplasm | Desmethylalfentanil (AM14) [extracellular space] <=> Desmethylalfentanil (AM14) [periplasm] | several | - | - | -
beta-glucuronidase reaction product export AM1c (cyclosporine), periplasmatic | AM1c (cyclosporine) [cytosol] => AM1c (cyclosporine) [periplasm] | several | - | - | -
AM1c (cyclosporine) diffusion extracellular to periplasm | AM1c (cyclosporine) [extracellular space] <=> AM1c (cyclosporine) [periplasm] | several | - | - | -
AM1c-glucuronide (cyclosporine) diffusion extracellular to periplasm | AM1c-glucuronide (cyclosporine) [extracellular space] <=> AM1c-glucuronide (cyclosporine) [periplasm] | several | - | - | -
Glucuronate transport in via proton symport AM1c-glucuronide (cyclosporine), periplasmatic | AM1c-glucuronide (cyclosporine) [periplasm] + H+ [periplasm] => AM1c-glucuronide (cyclosporine) [cytosol] + H+ [cytosol] | several | - | - | -
N-(4-Hydroxyphenyl)Propanamide Glucuronide (AM5 Glucuronide) diffusion extracellular to periplasm | N-(4-Hydroxyphenyl)Propanamide Glucuronide (AM5 Glucuronide) [extracellular space] <=> N-(4-Hydroxyphenyl)Propanamide Glucuronide (AM5 Glucuronide) [periplasm] | several | - | - | -
Glucuronate transport in via proton symport N-(4-Hydroxyphenyl)Propanamide Glucuronide (AM5 Glucuronide), periplasmatic | N-(4-Hydroxyphenyl)Propanamide Glucuronide (AM5 Glucuronide) [periplasm] + H+ [periplasm] => N-(4-Hydroxyphenyl)Propanamide Glucuronide (AM5 Glucuronide) [cytosol] + H+ [cytosol] | several | - | - | -
beta-glucuronidase reaction product export N-(4-Hydroxyphenyl)Propanamide (AM5), periplasmatic | N-(4-Hydroxyphenyl)Propanamide (AM5) [cytosol] => N-(4-Hydroxyphenyl)Propanamide (AM5) [periplasm] | several | - | - | -
N-(4-Hydroxyphenyl)Propanamide (AM5) diffusion extracellular to periplasm | N-(4-Hydroxyphenyl)Propanamide (AM5) [extracellular space] <=> N-(4-Hydroxyphenyl)Propanamide (AM5) [periplasm] | several | - | - | -
Desmethylnoralfentanil Glucuronide (AM6 Glucuronide) diffusion extracellular to periplasm | Desmethylnoralfentanil Glucuronide (AM6 Glucuronide) [extracellular space] <=> Desmethylnoralfentanil Glucuronide (AM6 Glucuronide) [periplasm] | several | - | - | -
Glucuronate transport in via proton symport Desmethylnoralfentanil Glucuronide (AM6 Glucuronide), periplasmatic | Desmethylnoralfentanil Glucuronide (AM6 Glucuronide) [periplasm] + H+ [periplasm] => Desmethylnoralfentanil Glucuronide (AM6 Glucuronide) [cytosol] + H+ [cytosol] | several | - | - | -
beta-glucuronidase reaction product export Desmethylnoralfentanil (AM6), periplasmatic | Desmethylnoralfentanil (AM6) [cytosol] => Desmethylnoralfentanil (AM6) [periplasm] | several | - | - | -
Desmethylnoralfentanil (AM6) diffusion extracellular to periplasm | Desmethylnoralfentanil (AM6) [extracellular space] <=> Desmethylnoralfentanil (AM6) [periplasm] | several | - | - | -
Carboxylamiodarone Glucuronide (M19) diffusion extracellular to periplasm | Carboxylamiodarone Glucuronide (M19) [extracellular space] <=> Carboxylamiodarone Glucuronide (M19) [periplasm] | several | - | - | -
Glucuronate transport in via proton symport Carboxylamiodarone Glucuronide (M19), periplasmatic | Carboxylamiodarone Glucuronide (M19) [periplasm] + H+ [periplasm] => Carboxylamiodarone Glucuronide (M19) [cytosol] + H+ [cytosol] | several | - | - | -
beta-glucuronidase reaction product export Carboxylamiodarone (M12), periplasmatic | Carboxylamiodarone (M12) [cytosol] => Carboxylamiodarone (M12) [periplasm] | several | - | - | -
Carboxylamiodarone (M12) diffusion extracellular to periplasm | Carboxylamiodarone (M12) [extracellular space] <=> Carboxylamiodarone (M12) [periplasm] | several | - | - | -
Amiodarone Glucuronide (M16) diffusion extracellular to periplasm | Amiodarone Glucuronide (M16) [extracellular space] <=> Amiodarone Glucuronide (M16) [periplasm] | several | - | - | -
Glucuronate transport in via proton symport Amiodarone Glucuronide (M16), periplasmatic | Amiodarone Glucuronide (M16) [periplasm] + H+ [periplasm] => Amiodarone Glucuronide (M16) [cytosol] + H+ [cytosol] | several | - | - | -
beta-glucuronidase reaction product export Amiodarone, periplasmatic | Amiodarone [cytosol] => Amiodarone [periplasm] | several | - | - | -
Amiodarone diffusion extracellular to periplasm | Amiodarone [extracellular space] <=> Amiodarone [periplasm] | several | - | - | -
Amantadine M6 Glucuronide diffusion extracellular to periplasm | Amantadine M6 Glucuronide [extracellular space] <=> Amantadine M6 Glucuronide [periplasm] | several | - | - | -
Glucuronate transport in via proton symport Amantadine M6 Glucuronide, periplasmatic | Amantadine M6 Glucuronide [periplasm] + H+ [periplasm] => Amantadine M6 Glucuronide [cytosol] + H+ [cytosol] | several | - | - | -
beta-glucuronidase reaction product export Oxidation Product Of M3 M6, periplasmatic | Oxidation Product Of M3 M6 [cytosol] => Oxidation Product Of M3 M6 [periplasm] | several | - | - | -
Oxidation Product Of M3 M6 diffusion extracellular to periplasm | Oxidation Product Of M3 M6 [extracellular space] <=> Oxidation Product Of M3 M6 [periplasm] | several | - | - | -
4-Aminobenzoylglycine Glucuronide diffusion extracellular to periplasm | 4-Aminobenzoylglycine Glucuronide [extracellular space] <=> 4-Aminobenzoylglycine Glucuronide [periplasm] | several | - | - | -
Glucuronate transport in via proton symport 4-Aminobenzoylglycine Glucuronide, periplasmatic | 4-Aminobenzoylglycine Glucuronide [periplasm] + H+ [periplasm] => 4-Aminobenzoylglycine Glucuronide [cytosol] + H+ [cytosol] | several | - | - | -
beta-glucuronidase reaction product export 4-Aminobenzoylglycine, periplasmatic | 4-Aminobenzoylglycine [cytosol] => 4-Aminobenzoylglycine [periplasm] | several | - | - | -
4-Aminobenzoylglycine diffusion extracellular to periplasm | 4-Aminobenzoylglycine [extracellular space] <=> 4-Aminobenzoylglycine [periplasm] | several | - | - | -
7-Amino Nitrozepam diffusion extracellular to periplasm | 7-Amino Nitrozepam [extracellular space] <=> 7-Amino Nitrozepam [periplasm] | several | - | - | -
L-arabinose diffusion extracellular to periplasm | L-arabinose [extracellular space] <=> L-arabinose [periplasm] | several | - | - | -
L-arabinose transport via ABC system, periplasmatic | L-arabinose [periplasm] + ATP [cytosol] + H2O [cytosol] => ADP [cytosol] + L-arabinose [cytosol] + H+ [cytosol] + phosphate [cytosol] | several | 3.6.3.17 | - | -
Arbutin diffusion extracellular to periplasm | Arbutin [extracellular space] <=> Arbutin [periplasm] | several | - | - | -
arbutin transport via PEP:Pyr PTS, periplasmatic | Arbutin [periplasm] + Phosphoenolpyruvate [cytosol] => Arbutin 6-phosphate [cytosol] + Pyruvate [cytosol] | several | - | - | -
L-arginine diffusion extracellular to periplasm | L-arginine [extracellular space] <=> L-arginine [periplasm] | several | - | - | -
Y+Lat2 Utilized Transport, periplasmatic | L-arginine [periplasm] + Ornithine [cytosol] <=> L-arginine [cytosol] + Ornithine [periplasm] | several | - | - | -
ornithine transport via ABC system, periplasmatic | ATP [cytosol] + H2O [cytosol] + Ornithine [periplasm] => ADP [cytosol] + H+ [cytosol] + Ornithine [cytosol] + phosphate [cytosol] | several | 3.6.3.21 | - | -
putrescine/ornithine antiporter, periplasmatic | Ornithine [cytosol] + Putrescine [periplasm] <=> Ornithine [periplasm] + Putrescine [cytosol] | several | - | - | -
Ornithine diffusion extracellular to periplasm | Ornithine [extracellular space] <=> Ornithine [periplasm] | several | - | - | -
putrescine excretion (cytosol to extracellular), periplasmatic | Putrescine [cytosol] => Putrescine [periplasm] | several | - | - | -
Putrescine-ABC transport, periplasmatic | ATP [cytosol] + H2O [cytosol] + Putrescine [periplasm] => ADP [cytosol] + H+ [cytosol] + phosphate [cytosol] + Putrescine [cytosol] | several | 3.6.3.31 | - | -
putrescine transport in via proton symport, periplasmatic | H+ [periplasm] + Putrescine [periplasm] => H+ [cytosol] + Putrescine [cytosol] | several | - | - | -
Putrescine diffusion extracellular to periplasm | Putrescine [extracellular space] <=> Putrescine [periplasm] | several | - | - | -
L-asparagine diffusion extracellular to periplasm | L-asparagine [extracellular space] <=> L-asparagine [periplasm] | several | - | - | -
L-asparagine reversible transport via proton symport, periplasmatic | L-asparagine [periplasm] + H+ [periplasm] <=> L-asparagine [cytosol] + H+ [cytosol] | several | - | - | -
L-aspartate diffusion extracellular to periplasm | L-aspartate [extracellular space] <=> L-aspartate [periplasm] | several | - | - | -
L-aspartate transport via ABC system, periplasmatic | L-aspartate [periplasm] + ATP [cytosol] + H2O [cytosol] => ADP [cytosol] + L-aspartate [cytosol] + H+ [cytosol] + phosphate [cytosol] | several | 3.6.3.21 | - | -
Aspartate transport via proton symport (2 H) irreversible, periplasmatic | L-aspartate [periplasm] + 2 H+ [periplasm] => L-aspartate [cytosol] + 2 H+ [cytosol] | several | - | - | -
L-asparate transport via proton symport (3 H), periplasmatic | L-aspartate [periplasm] + 3 H+ [periplasm] => L-aspartate [cytosol] + 3 H+ [cytosol] | several | - | - | -
beta-glucuronidase reaction product export atorvastatin-acid, periplasmatic | atorvastatin-acid [cytosol] => atorvastatin-acid [periplasm] | several | - | - | -
atorvastatin-acid diffusion extracellular to periplasm | atorvastatin-acid [extracellular space] <=> atorvastatin-acid [periplasm] | several | - | - | -
atorvastatin-acyl-glucuronide / G2 diffusion extracellular to periplasm | atorvastatin-acyl-glucuronide / G2 [extracellular space] <=> atorvastatin-acyl-glucuronide / G2 [periplasm] | several | - | - | -
Glucuronate transport in via proton symport atorvastatin-acyl-glucuronide / G2, periplasmatic | atorvastatin-acyl-glucuronide / G2 [periplasm] + H+ [periplasm] => atorvastatin-acyl-glucuronide / G2 [cytosol] + H+ [cytosol] | several | - | - | -
atorvastatin-ether-glucuronide -G1 diffusion extracellular to periplasm | atorvastatin-ether-glucuronide -G1 [extracellular space] <=> atorvastatin-ether-glucuronide -G1 [periplasm] | several | - | - | -
Glucuronate transport in via proton symport atorvastatin-ether-glucuronide -G1, periplasmatic | atorvastatin-ether-glucuronide -G1 [periplasm] + H+ [periplasm] => atorvastatin-ether-glucuronide -G1 [cytosol] + H+ [cytosol] | several | - | - | -
atorvastatin-lactone-ether-glucuronide / G3 diffusion extracellular to periplasm | atorvastatin-lactone-ether-glucuronide / G3 [extracellular space] <=> atorvastatin-lactone-ether-glucuronide / G3 [periplasm] | several | - | - | -
Glucuronate transport in via proton symport atorvastatin-lactone-ether-glucuronide / G3, periplasmatic | atorvastatin-lactone-ether-glucuronide / G3 [periplasm] + H+ [periplasm] => atorvastatin-lactone-ether-glucuronide / G3 [cytosol] + H+ [cytosol] | several | - | - | -
beta-glucuronidase reaction product export atorvastatin-lactone, periplasmatic | atorvastatin-lactone [cytosol] => atorvastatin-lactone [periplasm] | several | - | - | -
atorvastatin-lactone diffusion extracellular to periplasm | atorvastatin-lactone [extracellular space] <=> atorvastatin-lactone [periplasm] | several | - | - | -
Bis-(P-Hydroxy-Phenyl)-Pyridyl-2-Methane Glucuronide diffusion extracellular to periplasm | Bis-(P-Hydroxy-Phenyl)-Pyridyl-2-Methane Glucuronide [extracellular space] <=> Bis-(P-Hydroxy-Phenyl)-Pyridyl-2-Methane Glucuronide [periplasm] | several | - | - | -
Glucuronate transport in via proton symport Bis-(P-Hydroxy-Phenyl)-Pyridyl-2-Methane Glucuronide, periplasmatic | Bis-(P-Hydroxy-Phenyl)-Pyridyl-2-Methane Glucuronide [periplasm] + H+ [periplasm] => Bis-(P-Hydroxy-Phenyl)-Pyridyl-2-Methane Glucuronide [cytosol] + H+ [cytosol] | several | - | - | -
beta-glucuronidase reaction product export (Bis-(P-Hydroxyphenyl)-Pyridyl-2-Methane, periplasmatic | (Bis-(P-Hydroxyphenyl)-Pyridyl-2-Methane [cytosol] => (Bis-(P-Hydroxyphenyl)-Pyridyl-2-Methane [periplasm] | several | - | - | -
(Bis-(P-Hydroxyphenyl)-Pyridyl-2-Methane diffusion extracellular to periplasm | (Bis-(P-Hydroxyphenyl)-Pyridyl-2-Methane [extracellular space] <=> (Bis-(P-Hydroxyphenyl)-Pyridyl-2-Methane [periplasm] | several | - | - | -
beta-glucuronidase reaction product export BILR 355, periplasmatic | BILR 355 [cytosol] => BILR 355 [periplasm] | several | - | - | -
BILR 355 diffusion extracellular to periplasm | BILR 355 [extracellular space] <=> BILR 355 [periplasm] | several | - | - | -
BILR M10 diffusion extracellular to periplasm | BILR M10 [extracellular space] <=> BILR M10 [periplasm] | several | - | - | -
Glucuronate transport in via proton symport BILR M10, periplasmatic | BILR M10 [periplasm] + H+ [periplasm] => BILR M10 [cytosol] + H+ [cytosol] | several | - | - | -
BILR M12 diffusion extracellular to periplasm | BILR M12 [extracellular space] <=> BILR M12 [periplasm] | several | - | - | -
Glucuronate transport in via proton symport BILR M12, periplasmatic | BILR M12 [periplasm] + H+ [periplasm] => BILR M12 [cytosol] + H+ [cytosol] | several | - | - | -
beta-glucuronidase reaction product export BILR M14, periplasmatic | BILR M14 [cytosol] => BILR M14 [periplasm] | several | - | - | -
BILR M14 diffusion extracellular to periplasm | BILR M14 [extracellular space] <=> BILR M14 [periplasm] | several | - | - | -
BILR M15 diffusion extracellular to periplasm | BILR M15 [extracellular space] <=> BILR M15 [periplasm] | several | - | - | -
Glucuronate transport in via proton symport BILR M15, periplasmatic | BILR M15 [periplasm] + H+ [periplasm] => BILR M15 [cytosol] + H+ [cytosol] | several | - | - | -
BILR M16 diffusion extracellular to periplasm | BILR M16 [extracellular space] <=> BILR M16 [periplasm] | several | - | - | -
Glucuronate transport in via proton symport BILR M16, periplasmatic | BILR M16 [periplasm] + H+ [periplasm] => BILR M16 [cytosol] + H+ [cytosol] | several | - | - | -
beta-glucuronidase reaction product export BILR M7, periplasmatic | BILR M7 [cytosol] => BILR M7 [periplasm] | several | - | - | -
BILR M7 diffusion extracellular to periplasm | BILR M7 [extracellular space] <=> BILR M7 [periplasm] | several | - | - | -
Bosentan Glucuronide diffusion extracellular to periplasm | Bosentan Glucuronide [extracellular space] <=> Bosentan Glucuronide [periplasm] | several | - | - | -
Glucuronate transport in via proton symport Bosentan Glucuronide, periplasmatic | Bosentan Glucuronide [periplasm] + H+ [periplasm] => Bosentan Glucuronide [cytosol] + H+ [cytosol] | several | - | - | -
beta-glucuronidase reaction product export Bosentan, periplasmatic | Bosentan [cytosol] => Bosentan [periplasm] | several | - | - | -
Bosentan diffusion extracellular to periplasm | Bosentan [extracellular space] <=> Bosentan [periplasm] | several | - | - | -
Biotin diffusion extracellular to periplasm | Biotin [extracellular space] <=> Biotin [periplasm] | several | - | - | -
Biotin uptake via permease (reversible), periplasmatic | Biotin [periplasm] <=> Biotin [cytosol] | several | - | - | -
butanesulfonate diffusion extracellular to periplasm | butanesulfonate [extracellular space] <=> butanesulfonate [periplasm] | several | - | - | -
butanesulfonate transport via ABC system, periplasmatic | ATP [cytosol] + butanesulfonate [periplasm] + H2O [cytosol] => ADP [cytosol] + butanesulfonate [cytosol] + H+ [cytosol] + phosphate [cytosol] | several | - | - | -
butyrate diffusion extracellular to periplasm | Butyrate [extracellular space] <=> Butyrate [periplasm] | several | - | - | -
Butyrate Transport via Proton Symport, Reversible, periplasmatic | Butyrate [periplasm] + H+ [periplasm] <=> Butyrate [cytosol] + H+ [cytosol] | several | - | - | -
Benzamide transport via proton symport, periplasm | Benzamide [periplasm] + H+ [periplasm] <=> Benzamide [cytosol] + H+ [cytosol] | several | - | - | -
Benzoic Acid Glucuronide diffusion extracellular to periplasm | Benzoic Acid Glucuronide [extracellular space] <=> Benzoic Acid Glucuronide [periplasm] | several | - | - | -
Glucuronate transport in via proton symport Benzoic Acid Glucuronide, periplasmatic | Benzoic Acid Glucuronide [periplasm] + H+ [periplasm] => Benzoic Acid Glucuronide [cytosol] + H+ [cytosol] | several | - | - | -
beta-glucuronidase reaction product export Benzoate, periplasmatic | benzoate [cytosol] => benzoate [periplasm] | several | - | - | -
benzoate diffusion extracellular to periplasm | benzoate [extracellular space] <=> benzoate [periplasm] | several | - | - | -
chenodeoxycholate diffusion extracellular to periplasm | chenodeoxycholate [extracellular space] <=> chenodeoxycholate [periplasm] | several | - | - | -
Bile acid transport, chenodeoxycholate, periplasmatic | chenodeoxycholate [periplasm] + H+ [periplasm] <=> chenodeoxycholate [cytosol] + H+ [cytosol] | several | - | - | -
calcium(2+) diffusion extracellular to periplasm | calcium(2+) [extracellular space] <=> calcium(2+) [periplasm] | several | 3.6.3.8 | - | -
Calcium transport via proton antiport, irreversible, periplasmatic | calcium(2+) [periplasm] + H+ [cytosol] => calcium(2+) [cytosol] + H+ [periplasm] | several | - | - | -
S-carboxy ibuprofen glucuronide diffusion extracellular to periplasm | S-carboxy ibuprofen glucuronide [extracellular space] <=> S-carboxy ibuprofen glucuronide [periplasm] | several | - | - | -
Glucuronate transport in via proton symport (in),S-carboxy ibuprofen glucuronide, periplasmatic | S-carboxy ibuprofen glucuronide [periplasm] + H+ [periplasm] => S-carboxy ibuprofen glucuronide [cytosol] + H+ [cytosol] | several | - | - | -
beta-glucuronidase reaction product export,S-carboxy ibuprofen, periplasmatic | S-carboxy ibuprofen [cytosol] => S-carboxy ibuprofen [periplasm] | several | - | - | -
S-carboxy ibuprofen diffusion extracellular to periplasm | S-carboxy ibuprofen [extracellular space] <=> S-carboxy ibuprofen [periplasm] | several | - | - | -
Cob(I)alamin diffusion extracellular to periplasm | Cob(I)alamin [extracellular space] <=> Cob(I)alamin [periplasm] | several | - | - | -
Cob(1)alamin transport via ABC system, periplasmatic | ATP [cytosol] + Cob(I)alamin [periplasm] + H2O [cytosol] => ADP [cytosol] + Cob(I)alamin [cytosol] + H+ [cytosol] + phosphate [cytosol] | several | 3.6.3.33 | - | -
Cobalamin secretion, periplasmatic | Cob(I)alamin [cytosol] => Cob(I)alamin [periplasm] | several | - | - | -
Cob(II)alamin diffusion extracellular to periplasm | Cob(II)alamin [extracellular space] <=> Cob(II)alamin [periplasm] | several | - | - | -
Cob(II)alamin transport via ABC system, periplasmatic | ATP [cytosol] + Cob(II)alamin [periplasm] + H2O [cytosol] => ADP [cytosol] + Cob(II)alamin [cytosol] + H+ [cytosol] + phosphate [cytosol] | several | - | - | -
Carbamazepine Glucuronide diffusion extracellular to periplasm | Carbamazepine Glucuronide [extracellular space] <=> Carbamazepine Glucuronide [periplasm] | several | - | - | -
Glucuronate transport in via proton symport Carbamazepine Glucuronide, periplasmatic | Carbamazepine Glucuronide [periplasm] + H+ [periplasm] => Carbamazepine Glucuronide [cytosol] + H+ [cytosol] | several | - | - | -
beta-glucuronidase reaction product export Carbamazepine, periplasmatic | Carbamazepine [cytosol] => Carbamazepine [periplasm] | several | - | - | -
Carbamazepine diffusion extracellular to periplasm | Carbamazepine [extracellular space] <=> Carbamazepine [periplasm] | several | - | - | -
cadmium transport out via ABC system, periplasmatic | ATP [cytosol] + Cadmium [cytosol] + H2O [cytosol] => ADP [cytosol] + Cadmium [periplasm] + H+ [cytosol] + phosphate [cytosol] | several | - | - | -
Cadmium diffusion extracellular to periplasm | Cadmium [extracellular space] <=> Cadmium [periplasm] | several | - | - | -
CD6168 Glucuronide diffusion extracellular to periplasm | CD6168 Glucuronide [extracellular space] <=> CD6168 Glucuronide [periplasm] | several | - | - | -
Glucuronate transport in via proton symport CD6168 Glucuronide, periplasmatic | CD6168 Glucuronide [periplasm] + H+ [periplasm] => CD6168 Glucuronide [cytosol] + H+ [cytosol] | several | - | - | -
beta-glucuronidase reaction product export CD6168, periplasmatic | CD6168 [cytosol] => CD6168 [periplasm] | several | - | - | -
CD6168 diffusion extracellular to periplasm | CD6168 [extracellular space] <=> CD6168 [periplasm] | several | - | - | -
cellobiose diffusion extracellular to periplasm | cellobiose [extracellular space] <=> cellobiose [periplasm] | several | - | - | -
cellobiose transport via PEPPyr PTS, periplasmatic | cellobiose [periplasm] + Phosphoenolpyruvate [cytosol] => 6-Phospho-beta-D-glucosyl-(1,4)-D-glucose [cytosol] + Pyruvate [cytosol] | several | - | - | -
L-cysteinylglycine diffusion extracellular to periplasm | L-cysteinylglycine [extracellular space] <=> L-cysteinylglycine [periplasm] | several | - | - | -
L-cysteinylglycine transport via ABC system, periplasmatic | ATP [cytosol] + L-cysteinylglycine [periplasm] + H2O [cytosol] => ADP [cytosol] + L-cysteinylglycine [cytosol] + H+ [cytosol] + phosphate [cytosol] | several | - | - | -
Chloramphenicol 3-Glucuronide diffusion extracellular to periplasm | Chloramphenicol 3-Glucuronide [extracellular space] <=> Chloramphenicol 3-Glucuronide [periplasm] | several | - | - | -
Glucuronate transport in via proton symport Chloramphenicol 3-Glucuronide, periplasmatic | Chloramphenicol 3-Glucuronide [periplasm] + H+ [periplasm] => Chloramphenicol 3-Glucuronide [cytosol] + H+ [cytosol] | several | - | - | -
beta-glucuronidase reaction product export Chloramphenicol, periplasmatic | Chloramphenicol [cytosol] => Chloramphenicol [periplasm] | several | - | - | -
Chloramphenicol diffusion extracellular to periplasm | Chloramphenicol [extracellular space] <=> Chloramphenicol [periplasm] | several | - | - | -
Cholate diffusion extracellular to periplasm | Cholate [extracellular space] <=> Cholate [periplasm] | several | - | - | -
Bile acid transport, cholate, periplasmatic | Cholate [periplasm] + H+ [periplasm] <=> Cholate [cytosol] + H+ [cytosol] | several | - | - | -
Choline diffusion extracellular to periplasm | Choline [extracellular space] <=> Choline [periplasm] | several | - | - | -
choline transport via proton symport, reversible, periplasmatic | Choline [periplasm] + H+ [periplasm] <=> Choline [cytosol] + H+ [cytosol] | several | - | - | -
Citrate diffusion extracellular to periplasm | Citrate [extracellular space] <=> Citrate [periplasm] | several | - | - | -
Citrate transport via succinate antiport, periplasmatic | Citrate [periplasm] + Succinate [cytosol] <=> Citrate [cytosol] + Succinate [periplasm] | several | - | - | -
succinate transport via proton symport (2 H), periplasmatic | 2 H+ [periplasm] + Succinate [periplasm] => 2 H+ [cytosol] + Succinate [cytosol] | several | - | - | -
Succinate transport via diffusion, periplasmatic | Succinate [cytosol] <=> Succinate [periplasm] | several | - | - | -
Succintate transport via proton symport (3 H), periplasmatic | 3 H+ [periplasm] + Succinate [periplasm] => 3 H+ [cytosol] + Succinate [cytosol] | several | - | - | -
Succinate diffusion extracellular to periplasm | Succinate [extracellular space] <=> Succinate [periplasm] | several | - | - | -
iron (III) dicitrate transport via ABC system, periplasmatic | ATP [cytosol] + 2 Citrate [periplasm] + Fe3+ [periplasm] + H2O [cytosol] => ADP [cytosol] + 2 Citrate [cytosol] + Fe3+ [cytosol] + H+ [cytosol] + phosphate [cytosol] | several | - | - | -
Carboxycelecoxib Glucuronide diffusion extracellular to periplasm | Carboxycelecoxib Glucuronide [extracellular space] <=> Carboxycelecoxib Glucuronide [periplasm] | several | - | - | -
Glucuronate transport in via proton symport Carboxycelecoxib Glucuronide, periplasmatic | Carboxycelecoxib Glucuronide [periplasm] + H+ [periplasm] => Carboxycelecoxib Glucuronide [cytosol] + H+ [cytosol] | several | - | - | -
beta-glucuronidase reaction product export Carboxycelecoxib, periplasmatic | Carboxycelecoxib [cytosol] => Carboxycelecoxib [periplasm] | several | - | - | -
Carboxycelecoxib diffusion extracellular to periplasm | Carboxycelecoxib [extracellular space] <=> Carboxycelecoxib [periplasm] | several | - | - | -
Celecoxib Glucuronide diffusion extracellular to periplasm | Celecoxib Glucuronide [extracellular space] <=> Celecoxib Glucuronide [periplasm] | several | - | - | -
Glucuronate transport in via proton symport Celecoxib Glucuronide, periplasmatic | Celecoxib Glucuronide [periplasm] + H+ [periplasm] => Celecoxib Glucuronide [cytosol] + H+ [cytosol] | several | - | - | -
beta-glucuronidase reaction product export Celecoxib, periplasmatic | Celecoxib [cytosol] => Celecoxib [periplasm] | several | - | - | -
Celecoxib diffusion extracellular to periplasm | Celecoxib [extracellular space] <=> Celecoxib [periplasm] | several | - | - | -
beta-glucuronidase reaction product export Clopidogrel Carboxylic Acid, periplasmatic | Clopidogrel Carboxylic Acid [cytosol] => Clopidogrel Carboxylic Acid [periplasm] | several | - | - | -
Clopidogrel Carboxylic Acid diffusion extracellular to periplasm | Clopidogrel Carboxylic Acid [extracellular space] <=> Clopidogrel Carboxylic Acid [periplasm] | several | - | - | -
Clopidogrel Acyl-Beta-D-Glucuronide diffusion extracellular to periplasm | Clopidogrel Acyl-Beta-D-Glucuronide [extracellular space] <=> Clopidogrel Acyl-Beta-D-Glucuronide [periplasm] | several | - | - | -
Glucuronate transport in via proton symport Clopidogrel Acyl-Beta-D-Glucuronide, periplasmatic | Clopidogrel Acyl-Beta-D-Glucuronide [periplasm] + H+ [periplasm] => Clopidogrel Acyl-Beta-D-Glucuronide [cytosol] + H+ [cytosol] | several | - | - | -
Chloride diffusion extracellular to periplasm | Chloride [extracellular space] <=> Chloride [periplasm] | several | - | - | -
Major Facilitator(MFS) TCDB:2.A.1.14.6, periplasmatic | Chloride [periplasm] <=> Chloride [cytosol] | several | - | - | -
carbon dioxide diffusion extracellular to periplasm | CO2 [extracellular space] <=> CO2 [periplasm] | several | - | - | -
CO2 Transporter via Diffusion, periplasmatic | CO2 [periplasm] <=> CO2 [cytosol] | several | - | - | -
Co2+ diffusion extracellular to periplasm | Co2+ [extracellular space] <=> Co2+ [periplasm] | several | - | - | -
cobalt transport in/out via permease (no H+), periplasmatic | Co2+ [cytosol] <=> Co2+ [periplasm] | several | - | - | -
L-Carnitine diffusion extracellular to periplasm | L-Carnitine [extracellular space] <=> L-Carnitine [periplasm] | several | - | - | -
Carnitine/butyrobetaine antiporter, periplasmatic | L-Carnitine [periplasm] + gamma-butyrobetaine [cytosol] <=> L-Carnitine [cytosol] + gamma-butyrobetaine [periplasm] | several | - | - | -
gamma-butyrobetaine diffusion extracellular to periplasm | gamma-butyrobetaine [extracellular space] <=> gamma-butyrobetaine [periplasm] | several | - | - | -
beta-glucuronidase reaction product export cerivastatin-M1, periplasmatic | cerivastatin-M1 [cytosol] => cerivastatin-M1 [periplasm] | several | - | - | -
cerivastatin-M1 diffusion extracellular to periplasm | cerivastatin-M1 [extracellular space] <=> cerivastatin-M1 [periplasm] | several | - | - | -
beta-glucuronidase reaction product export cerivastatin-M23, periplasmatic | cerivastatin-M23 [cytosol] => cerivastatin-M23 [periplasm] | several | - | - | -
cerivastatin-M23 diffusion extracellular to periplasm | cerivastatin-M23 [extracellular space] <=> cerivastatin-M23 [periplasm] | several | - | - | -
cytosine diffusion extracellular to periplasm | cytosine [extracellular space] <=> cytosine [periplasm] | several | - | - | -
cytosine transport in via proton symport, periplasmatic | cytosine [periplasm] + H+ [periplasm] => cytosine [cytosol] + H+ [cytosol] | several | - | - | -
crotonobetaine diffusion extracellular to periplasm | crotonobetaine [extracellular space] <=> crotonobetaine [periplasm] | several | - | - | -

Subsystem: Transport, periplasmatic